Rhodobacter_fbamdl_KBase_model (kbaseapps/FBAFileUtil), a genome-scale metabolic model of an organism or community that the file does not name: subsystems with one or two reactions
The model file names no subsystems; reactions are grouped by the subsystem or pathway that their identifiers have in BiGG, VMH, KEGG or MetaCyc, so a group may be only a fragment of its pathway.

1. ATP:acetate phosphotransferase, EC 2.7.2.1, 2.7.2.15
   H+ + ATP + Acetate <=> Acetylphosphate + ADP  (cytosol_0)
   Genes: RSP_1254
2. Acetyl-CoA:orthophosphate acetyltransferase, EC 2.3.1.8
   H+ + Phosphate + Acetyl-CoA <=> Acetylphosphate + CoA  (cytosol_0)
   Genes: RSP_4009 or RSP_1255
Subsystem: Taurine and hypotaurine metabolism

1. rxn03906, EC 1.14.13.1, 1.14.13.135
   2 H+ + NADH + 1-Hydroxy-2-naphthoate + O2 => H2O + CO2 + NAD + 1,2-Naphthalenediol  (cytosol_0)
   Genes: RSP_2656
Subsystem: Polycyclic aromatic hydrocarbon degradation

1. 5-Dehydro-4-deoxy-D-glucarate hydro-lyase (decarboxylating), EC 4.2.1.41
   H+ + 5-Dehydro-4-deoxy-D-glucarate => 2,5-Dioxopentanoate + H2O + CO2  (cytosol_0)
   Genes: RSP_3655
Subsystem: Ascorbate and aldarate metabolism

1. D-Glucose-6-phosphate:NADP+ 1-oxoreductase, EC 1.1.1.363, 1.1.1.49
   NADP + D-glucose-6-phosphate <=> H+ + 6-phospho-D-glucono-1-5-lactone + NADPH  (cytosol_0)
   Genes: RSP_2734
Subsystem: pentose phosphate pathway (oxidative branch) I

1. Superoxide:superoxide oxidoreductase, EC 1.15.1.1
   2 O2- => H2O2 + O2  (cytosol_0)
   Genes: ((RSP_1796)) or ((RSP_2693))
Subsystem: superoxide radicals degradation

1. D-Fructose-1,6-bisphosphate D-glyceraldehyde-3-phosphate-lyase, EC 4.1.2.13
   D-fructose-1,6-bisphosphate <=> Glyceraldehyde3-phosphate + Glycerone-phosphate  (cytosol_0)
   Genes: ((RSP_1283 or RSP_3270)) or ((RSP_4045))
2. D-Fructose-1,6-bisphosphate 1-phosphohydrolase, EC 3.1.3.11
   H2O + D-fructose-1,6-bisphosphate => H+ + D-fructose-6-phosphate + Phosphate  (cytosol_0)
   Genes: ((RSP_3266 or RSP_1285)) or ((RSP_0404))
Subsystem: Methane metabolism

1. UDPglucose:D-glucose-6-phosphate 1-alpha-D-glucosyltransferase, EC 2.4.1.15
   UDP-glucose + D-glucose-6-phosphate <=> Trehalose 6-phosphate + UDP  (cytosol_0)
   Genes: RSP_0948
Subsystem: trehalose biosynthesis I

1. 4-Nitrophenyl phosphate phosphohydrolase, EC 3.1.3.1, 3.1.3.2, 3.1.3.41
   4-Nitrophenyl phosphate + H2O => PNP + H+ + Phosphate  (cytosol_0)
   Genes: RSP_1753 or RSP_4242
Subsystem: Aminobenzoate degradation

1. (S)-3-hydroxyacyl-CoA:NAD+ oxidoreductase, EC 1.1.1.157, 1.1.1.35
   NAD + (3S)-3-Hydroxyadipyl-CoA <=> H+ + NADH + 3-Oxoadipyl-CoA  (cytosol_0)
   Genes: (RSP_3535 or RSP_3970 or RSP_2196) and (RSP_2196)
2. L-Phenylalanine:2-oxoglutarate aminotransferase, EC 2.6.1.1, 2.6.1.5, 2.6.1.57
   L-Phenylalanine + 2-Oxoglutarate <=> Phenylpyruvate + L-Glutamate  (cytosol_0)
   Genes: (RSP_1984) and (RSP_2284)
Subsystem: Phenylalanine metabolism

1. ATP:selenide, water phosphotransferase, EC 2.7.9.3
   ATP + H2O + Selenide <=> 2 H+ + AMP + Phosphate + Selenophosphate  (cytosol_0)
   Genes: RSP_3716
Subsystem: Selenocompound metabolism

1. GTP 7,8-8,9-dihydrolase, EC 3.5.4.16
   H2O + GTP => H+ + 7,8-Dihydroneopterin 3'-triphosphate + Formate  (cytosol_0)
   Genes: RSP_1852
Subsystem: superpathway of chorismate metabolism

1. salicylate,NADH:oxygen oxidoreductase (1-hydroxylating,, EC 1.14.13.1
   SALC + 2 H+ + NADH + O2 => NAD + Catechol + H2O + CO2  (cytosol_0)
   Genes: RSP_2656
Subsystem: Dioxin degradation

1. GGTT, EC 2.5.1.81
   Isopentenyldiphosphate + Geranylgeranyl diphosphate => pendp + PPi  (cytosol_0)
   Genes: RSP_1135
Subsystem: ophiobolin F biosynthesis

1. 2-Methylpropanoyl-CoA:(acceptor) 2,3-oxidoreductase, EC 1.3.8.-
   Methacrylyl-CoA + FADH2 => FAD + Isobutyryl-CoA  (cytosol_0)
   Genes: RSP_0156
Subsystem: L-valine degradation I

1. D-Arabinose-5-phosphate ketol-isomerase, EC 5.3.1.13
   D-Arabinose5-phosphate <=> D-Ribulose5-phosphate  (cytosol_0)
   Genes: RSP_1153
Subsystem: superpathway of (Kdo)2-lipid A biosynthesis

1. stearoyl-glycerol-3-phosphate O-acyltransferase, EC 2.3.1.15
   Glycerol-3-phosphate + strcoa => 1-octadecanoyl-sn-glycerol 3-phosphate + CoA  (cytosol_0)
   Genes: (RSP_1004) and (RSP_2613)
Subsystem: superpathway of phospholipid biosynthesis I (bacteria)

1. adenosine 3',5'-bisphosphate,sulfite:oxidized-thioredoxin oxidoreductase, EC 1.8.4.8
   3-phosphoadenylylsulfate + trdrd => trdox + Adenosine 3-5-bisphosphate + Sulfite  (cytosol_0)
   Genes: (RSP_1941) and (RSP_1941)
2. hydrogen-sulfide:NADP+ oxidoreductase, EC 1.8.1.2, 1.8.2.2
   3 NADP + 3 H2O + H2S <=> 4 H+ + Sulfite + 3 NADPH  (cytosol_0)
   Genes: RSP_1942
Subsystem: Sulfur metabolism

1. ATP synthase (four protons for one ATP), EC 3.6.3.14, 7.1.2.2
   4 H+ [extracellular_0] + Phosphate [cytosol_0] + ADP [cytosol_0] <=> ATP [cytosol_0] + 3 H+ [cytosol_0] + H2O [cytosol_0]
   Genes: (RSP_2296) and (RSP_1039) and (RSP_2299 or RSP_3929) and (RSP_2298 or RSP_3936) and (RSP_2297 or RSP_3935) and (RSP_2300 or RSP_3930)
Subsystem: ATP biosynthesis

1. D-lactate dehydrogenase, EC 1.1.-.-, 1.1.2.4, 1.1.5.-
   Ubiquinone-8 + D-Lactate => Ubiquinol-8 + Pyruvate  (cytosol_0)
   Genes: RSP_0407
Subsystem: superpathway of methylglyoxal degradation

1. NADH dehydrogenase (ubiquinone-8 ), EC 1.6.5.2, 1.6.5.3, 1.6.5.9
   H+ + Ubiquinone-8 + NADH => Ubiquinol-8 + NAD  (cytosol_0)
   Genes: RSP_3707
2. succinate dehydrogenase (irreversible), EC 1.3.5.1, 1.3.99.1
   Succinate + Ubiquinone-8 <=> Ubiquinol-8 + Fumarate  (cytosol_0)
   Genes: ((RSP_3150 or RSP_0979) and (RSP_3147 or RSP_0976)) or ((RSP_0975) and (RSP_0974 or RSP_3148)) or ((RSP_3147 or RSP_0976))
Subsystem: aerobic respiration I (cytochrome c)

1. glycerol-3-phosphate dehydrogenase (ubiquinone-8), EC 1.1.5.3, 1.1.99.5
   Glycerol-3-phosphate + Ubiquinone-8 => Ubiquinol-8 + Glycerone-phosphate  (cytosol_0)
   Genes: RSP_2670
2. glycerol-3-phosphate dehydrogenase (demethylmenaquinone-8), EC 1.1.5.3, 1.1.99.5
   Glycerol-3-phosphate + 2-Demethylmenaquinone 8 => 2-Demethylmenaquinol 8 + Glycerone-phosphate  (cytosol_0)
   Genes: RSP_2670
Subsystem: glycerol-3-phosphate to cytochrome bo oxidase electron transfer

1. (5-Glutamyl)-peptide:amino-acid 5-glutamyltransferase, EC 2.3.2.2
   L-3-Cyanoalanine + L-Glutamate <=> H2O + gamma-Glutamyl-beta-cyanoalanine  (cytosol_0)
   Genes: RSP_3272 or RSP_1499
Subsystem: Cyanoamino acid metabolism

1. 5-Oxopent-3-ene-1,2,5-tricarboxylate carboxy-lyase, EC 4.1.1.68
   H+ + 5-Carboxy-2-oxohept-3-enedioate => 2-Hydroxyhepta-2,4-dienedioate + CO2  (cytosol_0)
   Genes: RSP_0173
2. rxn02885, EC 5.3.2.M1, 5.3.3.-
   2-Hydroxyhepta-2,4-dienedioate => 2-Oxohept-3-enedioate  (cytosol_0)
   Genes: RSP_0173
Subsystem: Tyrosine metabolism

1. Biotin:CoA ligase (AMP-forming), EC 6.2.1.11, 6.3.4.10, 6.3.4.11
   PPi + Biotinyl-5-AMP => H+ + ATP + BIOT  (cytosol_0)
   Genes: RSP_2532
2. S-Adenosyl-L-methionine:8-amino-7-oxononanoate aminotransferase, EC 2.6.1.62
   S-Adenosyl-L-methionine + 8-Amino-7-oxononanoate <=> S-Adenosyl-4-methylthio-2-oxobutanoate + 7-8-Diaminononanoate  (cytosol_0)
   Genes: RSP_0379 or RSP_3803 or RSP_3534
Subsystem: Biotin metabolism

1. dihydoorotic acid dehydrogenase (quinone8), EC 1.3.3.1, 1.3.5.2
   Ubiquinone-8 + S-Dihydroorotate => Ubiquinol-8 + Orotate  (cytosol_0)
   Genes: RSP_0957
Subsystem: superpathway of histidine, purine, and pyrimidine biosynthesis

1. D-Gluconate:NADP+ 5-oxidoreductase, EC 1.1.1.69
   NADP + GLCN <=> H+ + 5-Dehydrogluconate + NADPH  (cytosol_0)
   Genes: RSP_7371
Subsystem: L-idonate degradation

1. 3-Hydroxy-L-kynurenine hydrolase, EC 3.7.1.3
   H2O + 3-Hydroxy-L-kynurenine => H+ + 3-Hydroxyanthranilate + L-Alanine  (cytosol_0)
   Genes: RSP_0242
Subsystem: Tryptophan metabolism

1. Choline sulfate sulfohydrolase, EC 3.1.6.6
   Choline sulfate + H2O => H+ + Sulfate + Choline  (cytosol_0)
   Genes: RSP_0594
Subsystem: choline-O-sulfate degradation

1. Farnesyl diphosphate:Isopentenyl diphosphate farnesyl transferase, EC 2.5.1.-
   Isopentenyldiphosphate + Farnesyldiphosphate => PPi + trans,trans,cis-Geranylgeranyl diphosphate  (cytosol_0)
   Genes: RSP_2707
Subsystem: rubber biosynthesis

1. Succinate:(acceptor) oxidoreductase, EC 1.3.99.1
   FADH2 + Fumarate => Succinate + FAD  (cytosol_0)
   Genes: ((RSP_0974 or RSP_3148)) or ((RSP_3150 or RSP_0979) and (RSP_3147 or RSP_0976)) or ((RSP_0975))
Subsystem: Carbon fixation pathways in prokaryotes

1. Pyrophosphate phosphohydrolase, EC 3.6.1.1
   H2O + PPi => 2 H+ + 2 Phosphate  (cytosol_0)
   Genes: RSP_2307
Subsystem: (aminomethyl)phosphonate degradation

1. L-2-amino-3-oxobutanoate decarboxylation (spontaneous)
   L-2-Amino-acetoacetate + H+ => Aminoacetone + CO2  (cytosol_0)
   Genes: unknown gene
Subsystem: aminopropanol phosphate biosynthesis II

1. 2-Aminoadipate 6-semialdehyde, EC 1.4.1.18
   2-Aminoadipate 6-semialdehyde => delta1-Piperideine-6-L-carboxylate + H+ + H2O  (cytosol_0)
   Genes: unknown gene
Subsystem: Tropane, piperidine and pyridine alkaloid biosynthesis